blankName (saracardoso/Metabolic_Models): Artificial reactions
Organism: Homo sapiens
9 reactions.

1. MAR09725
   NADP+ [cytosol] + NADPH [nucleus] <=> NADP+ [nucleus] + NADPH [cytosol]

2. MAR00035
   (1aalpha,2beta,3alpha,11calpha)-1a,2,3,11c-tetrahydro-6,11-dimethylbenzo[6,7]phenanthro[3,4-b]oxirene-2,3-diol [cytosol] + (1R)-hydroxy-(2R)-glutathionyl-1,2-dihydronaphthalene [cytosol] + (1S)-hydroxy-(2S)-glutathionyl-1,2-dihydronaphthalene [cytosol] + 1,2-dihydroxy-3,4-epoxy-1,2,3,4-tetrahydronaphthalene [cytosol] + 1,2-naphthoquinone [cytosol] + 1,4-naphthoquinone [cytosol] + 1-naphthylamine [cytosol] + 1-nitro-5,6-dihydroxy-dihydronaphthalene [cytosol] + 1-nitro-5-glutathionyl-6-hydroxy-5,6-dihydronaphthalene [cytosol] + 1-nitro-5-hydroxy-6-glutathionyl-5,6-dihydronaphthalene [cytosol] + 1-nitro-7-glutathionyl-8-hydroxy-7,8-dihydronaphthalene [cytosol] + 1-nitro-7-hydroxy-8-glutathionyl-7,8-dihydronaphthalene [cytosol] + 2,2-dichloro-1,1-ethanediol [cytosol] + 2,3-dihydro-2-S-glutathionyl-3-hydroxy bromobenzene [cytosol] + 2-bromophenol [cytosol] + 3,4-dihydro-3-hydroxy-4-S-glutathionyl bromobenzene [cytosol] + 3-succinoylpyridine [cytosol] + 4-(methylnitrosamino)-1-(1-oxido-3-pyridinyl)-1-butanone [cytosol] + 4-(methylnitrosamino)-1-(3-pyridyl)-1-butanol glucuronide [cytosol] + 4-(methylnitrosamino)-1-(3-pyridyl-N-oxide)-1-butanol [cytosol] + 4,5-dihydro-4-hydroxy-5-S-glutathionyl-benzo[a]pyrene [cytosol] + 4-bromo-3,5-cyclohexadiene-1,2-dione [cytosol] + 6-[2,3-dihydroxy-1-(hydroxymethyl)propyl]-1,2-dihydro-7-hydroxy-9-methoxy-cyclopenta[c][1]benzopyran-3,4-dione [cytosol] + 7,8-dihydro-7-hydroxy-8-S-glutathionyl-benzo[a]pyrene [cytosol] + 7-hydroxymethyl-12-methylbenz[a]anthracene sulfate [cytosol] + 9-hydroxybenzo[a]pyrene-4,5-oxide [cytosol] + aflatoxin B1-endo-8,9-epoxide [cytosol] + aflatoxin B1-exo-8,9-epoxide-GSH [cytosol] + aflatoxin M1-8,9-epoxide [cytosol] + aflatoxin Q1 [cytosol] + benzo[a]pyrene-7,8-dihydrodiol-9,10-oxide [cytosol] + dichloroacetate [cytosol] + gamma-hydroxy-3-pyridinebutanoate [cytosol] + 2 hydrobromic acid [cytosol] + hydrochloride [cytosol] + nitrogen [cytosol] + NNAL-N-glucuronide [cytosol] + N-nitrosomethanamine [cytosol] + S-(1,2-dichlorovinyl)glutathione [cytosol] + S-(2,2-dichloro-1-hydroxy)ethyl glutathione [cytosol] + S-(2-hydroxyethyl)glutathione [cytosol] + trans-5,6-dihydro-5,6-dihydroxy-7,12-dimethylbenz[a]anthracene [cytosol] + trichloroethanol glucuronide [cytosol] => xenobiotics [extracellular] Closed in the default model.

3. MAR00036
   (11R)-HPETE [cytosol] + (13E)-11alpha-hydroxy-9,15-dioxoprost-13-enoate [cytosol] + (13E)-tetranor-16-carboxy-LTE4 [peroxisome] + (18R)-hydroxy-(5Z,8Z,11Z,14Z,16E)-eicosapentaenoic acid [cytosol] + 10,11-dihydro-12R-hydroxy-LTC4 [cytosol] + 10,11-dihydro-12R-hydroxy-LTC4 [mitochondria] + 10,11-dihydro-12R-hydroxy-LTC4 [peroxisome] + 10-HETE [cytosol] + 10-HETE [endoplasmic reticulum] + 10-hydroxy-octadec-(12Z)-enoate-9-beta-D-glucuronide [cytosol] + 10-hydroxy-octadec-(12Z)-enoate-9-beta-D-glucuronide [endoplasmic reticulum] + 11,12,15-THETA [cytosol] + 11,12-DHET [cytosol] + 11,12-dihydroxy-(5E,7E,9E,14Z)-eicosatetraenoate [cytosol] + 11,14,15-THETA [cytosol] + 11,15-cyclo-8,12,14-trihydroxy-(5Z,9E)-eicosadienoic acid [cytosol] + 11beta-hydroxyandrost-4-ene-3,17-dione [cytosol] + 11beta-hydroxyandrost-4-ene-3,17-dione [mitochondria] + 11beta-hydroxyandrost-4-ene-3,17-dione [endoplasmic reticulum] + 11-dehydro-thromboxane B2 [cytosol] + 11-HETE [cytosol] + 11-HpODE [cytosol] + 11-trans-LTE4 [cytosol] + 12(R)-HPETE [cytosol] + 12(S)-HHT [cytosol] + 12,20-diHETE [cytosol] + 12,20-diHETE [endoplasmic reticulum] + 12,20-dioxo-LTB4 [cytosol] + 12-epi-LTB4 [cytosol] + 12-hetre [cytosol] + 12-hydroperoxyeicosatetraenoate-glyceryl-ester [cytosol] + 12-hydroxy-13-O-D-glucuronoside-octadec-(9Z)-enoate [cytosol] + 12-hydroxy-13-O-D-glucuronoside-octadec-(9Z)-enoate [endoplasmic reticulum] + 12-hydroxy-arachidonate [endoplasmic reticulum] + 12-O-D-glucuronoside-13-hydroxyoctadec-(9Z)-enoate [cytosol] + 12-O-D-glucuronoside-13-hydroxyoctadec-(9Z)-enoate [endoplasmic reticulum] + 12-oxo-10,11-dihydro-20-COOH-LTB4 [cytosol] + 12-oxo-10,11-dihydro-20-COOH-LTB4 [endoplasmic reticulum] + 12-oxo-c-LTB3 [endoplasmic reticulum] + 12-oxoETE [cytosol] + 13(S)-HODE [cytosol] + 13,14-dihydro-15-keto-PGD2 [cytosol] + 13,14-dihydro-lipoxin A4 [cytosol] + 13-cis-retinoyl-beta-D-glucuronide [endoplasmic reticulum] + 13-HETE [cytosol] + 14,15-DHET [cytosol] + 14,15-EET [endoplasmic reticulum] + 15(S)-HEPE [cytosol] + 15(S)-HETrE [cytosol] + 15-deoxy-delta-12,14-PGD2 [cytosol] + 15-deoxy-delta-12,14-PGJ2 [cytosol] + 15-deoxy-PGD2 [cytosol] + 15-epi-lipoxin A4 [cytosol] + 15-epi-lipoxin A4 [peroxisome] + 15-epi-lipoxin A4 [endoplasmic reticulum] + 15-epi-lipoxin A5 [cytosol] + 15-epi-lipoxin A5 [peroxisome] + 15-epi-lipoxin A5 [endoplasmic reticulum] + 15-epi-lipoxin B4 [cytosol] + 15-epi-lipoxin B4 [peroxisome] + 15-epi-lipoxin B4 [endoplasmic reticulum] + 15-epi-lipoxin B5 [cytosol] + 15-epi-lipoxin B5 [peroxisome] + 15-epi-lipoxin B5 [endoplasmic reticulum] + 15-keto-prostaglandin F2alpha [cytosol] + 15-oxo-prostaglandin E2-glyceryl ester [cytosol] + 16(R)-HETE [cytosol] + 16,18-oxo-18-CoA-dinor-LTE4 [peroxisome] + 17-HETE [cytosol] + 18-COOH-LTB4 [mitochondria] + 18-COOH-LTE4 [peroxisome] + 18-HETE [cytosol] + 18-hydroxy-arachidonate [endoplasmic reticulum] + 19(S)-HETE [cytosol] + 20-hydroxy-5S-HETE [cytosol] + 20-hydroxy-LTB5 [cytosol] + 20-hydroxy-LTB5 [endoplasmic reticulum] + 20-OH-hepoxilin A3 [cytosol] + 20-OH-hepoxilin A3 [endoplasmic reticulum] + 20-trihydroxy-LTB4 [cytosol] + 3(S),10(R)-OH-octadeca-6-trans-4,12-cis-trienoate [mitochondria] + 3(S),10(R)-OH-octadeca-6-trans-4,12-cis-trienoate [peroxisome] + 5(S),6(S)-epoxy-15(R)-HEPE [nucleus] + 5(S)-HEPE [peroxisome] + 5(S)-HpEPE [nucleus] + 5,12,18R-TriHEPE [cytosol] + 5,12,20-TriHETE [cytosol] + 5,12-dihydroxy-(6E)-LTB5 [cytosol] + 5,15-DiHETE [cytosol] + 5,6-DHET [cytosol] + 5,6-EET [endoplasmic reticulum] + 5,6-epoxy-(8Z)-tetradecenoic acid [cytosol] + 5-oxo-12(R)-hydroxy-eicosa-(8E,10E,14Z)-trienoyl-CoA [cytosol] + 5-oxo-12(R)-hydroxy-eicosa-(8E,10E,14Z)-trienoyl-CoA [endoplasmic reticulum] + 5-oxo-12(S)-hydroxy-eicosa-(8E,10E,14Z)-trienoyl-CoA [cytosol] + 5-oxo-12(S)-hydroxy-eicosa-(8E,10E,14Z)-trienoyl-CoA [endoplasmic reticulum] + 6,7-dihydro-12-epi-LTB4 [cytosol] + 6,7-dihydro-12-epi-LTB4 [mitochondria] + 6,7-dihydro-12-epi-LTB4 [peroxisome] + 6,7-dihydro-LTB4 [cytosol] + 6,7-dihydro-LTB4 [mitochondria] + 6,7-dihydro-LTB4 [peroxisome] + 6,7-dihydro-LTB4 [endoplasmic reticulum] + 6-oxo-prostaglandin E1 [cytosol] + 6-oxo-prostaglandin F1alpha [endoplasmic reticulum] + 6-trans-12-epi-LTB4 [cytosol] + 6-trans-12-epi-LTB4 [mitochondria] + 6-trans-12-epi-LTB4 [peroxisome] + 6-trans-LTB4 [cytosol] + 6-trans-LTB4 [mitochondria] + 6-trans-LTB4 [peroxisome] + 7-HETE [cytosol] + 8(S)-HETE [cytosol] + 8,9-DHET [cytosol] + 8,9-EET [endoplasmic reticulum] + 8,9-epoxy-(5Z)-tetradecenoic acid [cytosol] + 8-HETE [cytosol] + 9-HETE [cytosol] + hepoxilin A3-c [cytosol] + hepoxilin A3-c [peroxisome] + leukotriene D5 [cytosol] + lipoxin A4 [nucleus] + lipoxin A4 [peroxisome] + lipoxin A4 [endoplasmic reticulum] + lipoxin B4 [peroxisome] + lipoxin B4 [endoplasmic reticulum] + malonic-dialdehyde [cytosol] + N-acetyl-LTE4 [cytosol] + N-acetyl-LTE4 [nucleus] + omega-carboxy-trinor-LTB4 [mitochondria] + omega-carboxy-trinor-LTB4 [peroxisome] + prostaglandin E2 [endoplasmic reticulum] + prostaglandin E3 [nucleus] + prostaglandin H1 [endoplasmic reticulum] + prostaglandin J2 [endoplasmic reticulum] + prostaglandin-PGB2-glyceryl ester [cytosol] + prostaglandin-PGE2-1-glyceryl ester [cytosol] + prostaglandin-PGE2-3-glyceryl ester [cytosol] + S-(11-hydroxy-9-deoxy-delta12-PGD2)-glutathione [cytosol] + S-(11-OH-9-deoxy-delta9,12-PGD2)-glutathione [cytosol] + S-(PGA1)-glutathione [cytosol] + S-(PGA2)-glutathione [cytosol] + S-(PGJ2)-glutathione [cytosol] + trioxilin A3 [cytosol] + trioxilin A3 [peroxisome] + trioxilin A3 [endoplasmic reticulum] + trioxilin B3 [cytosol] => arachidonate derivatives [extracellular]

4. MAR00037
   16alpha-hydroxyestrone [cytosol] + 16alpha-hydroxyestrone [endoplasmic reticulum] + 19-hydroxytestosterone [endoplasmic reticulum] + 21-hydroxyallopregnanolone [cytosol] + 27alpha-hydroxy-7-dehydrocholesterol [cytosol] + 2-hydroxy-17beta-estradiol-1-S-glutathione [cytosol] + 2-hydroxy-17beta-estradiol-1-S-glutathione [mitochondria] + 2-hydroxy-17beta-estradiol-1-S-glutathione [peroxisome] + 2-hydroxy-17beta-estradiol-1-S-glutathione [endoplasmic reticulum] + 2-hydroxy-17beta-estradiol-4-S-glutathione [cytosol] + 2-hydroxy-17beta-estradiol-4-S-glutathione [mitochondria] + 2-hydroxy-17beta-estradiol-4-S-glutathione [peroxisome] + 2-hydroxy-17beta-estradiol-4-S-glutathione [endoplasmic reticulum] + 2-hydroxy-3-methoxy-17beta-estradiol [cytosol] + 2-hydroxy-3-methoxyestrone [cytosol] + 2-hydroxyestradiol-17beta [lysosome] + 2-hydroxyestradiol-17beta [endoplasmic reticulum] + 2-hydroxyestrone-1-S-glutathione [cytosol] + 2-hydroxyestrone-1-S-glutathione [mitochondria] + 2-hydroxyestrone-1-S-glutathione [peroxisome] + 2-hydroxyestrone-1-S-glutathione [endoplasmic reticulum] + 2-hydroxyestrone-4-S-glutathione [cytosol] + 2-hydroxyestrone-4-S-glutathione [mitochondria] + 2-hydroxyestrone-4-S-glutathione [peroxisome] + 2-hydroxyestrone-4-S-glutathione [endoplasmic reticulum] + 2-methoxyestradiol-17beta [cytosol] + 2-methoxyestrone [cytosol] + 2-methoxyestrone [endoplasmic reticulum] + 3alpha,7alpha,12alpha,25-tetrahydroxy-5beta-cholestane-24-one [endoplasmic reticulum] + 3alpha-hydroxy-5alpha-pregnan-20-one [cytosol] + 3-monoiodo-L-thyronine [endoplasmic reticulum] + 3-O-methyldopa [cytosol] + 4-(2-amino-3-hydroxyphenyl)-4-oxobutanoic acid-O-glucoside [cytosol] + 4-(methylnitrosamino)-1-(1-oxido-3-pyridinyl)-1-butanone [cytosol] + 4,6,7-trihydroxy-1,2,3,4-tetrahydroisoquinoline [cytosol] + 4,6-dihydroxyquinoline [cytosol] + 4,8-dihydroxyquinoline [cytosol] + 4-hydroxy-17beta-estradiol-2-S-glutathione [cytosol] + 4-hydroxy-17beta-estradiol-2-S-glutathione [mitochondria] + 4-hydroxy-17beta-estradiol-2-S-glutathione [peroxisome] + 4-hydroxy-17beta-estradiol-2-S-glutathione [endoplasmic reticulum] + 4-hydroxy-2-nonenal [cytosol] + 4-hydroxyestrone-2-S-glutathione [cytosol] + 4-hydroxyestrone-2-S-glutathione [mitochondria] + 4-hydroxyestrone-2-S-glutathione [peroxisome] + 4-hydroxyestrone-2-S-glutathione [endoplasmic reticulum] + 4-methoxy-17beta-estradiol [cytosol] + 4-methoxyestrone [cytosol] + estrone-2,3-semiquinone [endoplasmic reticulum] + estrone-3,4-semiquinone [endoplasmic reticulum] + methaneselenol [cytosol] => steroids [extracellular]

5. Protein pool for biomass reaction (MAR10062)
   0.0721 glycyl-tRNA(gly) + 0.0801 L-alanyl-tRNA(ala) + 0.0512 L-arginyl-tRNA(arg) + 0.0375 L-asparaginyl-tRNA(asn) + 0.0556 L-aspartyl-tRNA(asp) + 0.0183 L-cysteinyl-tRNA(cys) + 0.0428 L-glutaminyl-tRNA(gln) + 0.0783 L-glutamyl-tRNA(glu) + 0.0228 L-histidyl-tRNA(his) + 0.0442 L-isoleucyl-tRNA(ile) + 0.0911 L-leucyl-tRNA(leu) + 0.0719 L-lysyl-tRNA(lys) + 0.0222 L-methionyl-tRNA(met) + 0.0368 L-phenylalanyl-tRNA(phe) + 0.051 L-prolyl-tRNA(pro) + 0.0661 L-seryl-tRNA(ser) + 0.0535 L-threonyl-tRNA(thr) + 0.0098 L-tryptophanyl-tRNA(trp) + 0.0281 L-tyrosyl-tRNA(tyr) + 0.0667 L-valyl-tRNA(val) => 0.0801 tRNA(ala) + 0.0512 tRNA(arg) + 0.0375 tRNA(asn) + 0.0556 tRNA(asp) + 0.0183 tRNA(cys) + 0.0428 tRNA(gln) + 0.0783 tRNA(glu) + 0.0721 tRNA(gly) + 0.0228 tRNA(his) + 0.0442 tRNA(ile) + 0.0911 tRNA(leu) + 0.0719 tRNA(lys) + 0.0222 tRNA(met) + 0.0368 tRNA(phe) + 0.051 tRNA(pro) + 0.0661 tRNA(ser) + 0.0535 tRNA(thr) + 0.0098 tRNA(trp) + 0.0281 tRNA(tyr) + 0.0667 tRNA(val) + protein pool biomass  (cytosol)

6. Generic human cell biomass reaction (MAR13082)
   45 ATP [cytosol] + 0.0267 DNA [nucleus] + 45 H2O [cytosol] + 0.1124 RNA [cytosol] + 0.4062 glycogen [cytosol] + 0.0012 cofactor pool biomass [cytosol] + 5.3375 protein pool biomass [cytosol] + 0.2212 lipid pool biomass [cytosol] + 0.4835 metabolite pool biomass [cytosol] => 45 H+ [cytosol] + 45 Pi [cytosol] + biomass [cytosol]

7. Lipid pool for biomass reaction (MAR10063)
   0.1155 cholesterol + 0.0115 cholesterol-ester pool + 0.0205 CL pool + 0.5029 PC-LD pool + 0.1905 PE-LD pool + 0.0692 PI pool + 0.019 PS-LD pool + 0.0613 SM pool + 0.0096 PG-CL pool => lipid pool biomass  (cytosol)

8. Small metabolite pool for biomass reaction (MAR10064)
   0.0043 (S)-dihydroorotate + 0.0014 2,3-bisphospho-D-glycerate + 0.0022 3-phospho-D-glycerate + 0.0025 3-phosphoserine + 0.0002 acetyl-CoA + 0.0033 ADP + 0.0046 AKG + 0.0404 alanine + 0.0002 AMP + 0.0015 arginine + 0.0012 asparagine + 0.0865 aspartate + 0.0271 ATP + 0.0034 citrate + 0.0234 CoA + 0.0052 CTP + 0.0005 cysteine + 0.0001 dAMP + 0.0002 dCMP + 0.0094 DHAP + 0.0088 fructose-1,6-bisphosphate + 0.0006 fructose-6-phosphate + 0.0028 fumarate + 0.0008 GAP + 0.0002 GDP + 0.0039 glucose-6-phosphate + 0.3694 glutamate + 0.0998 glutamine + 0.0215 glycine + 0.0001 GMP + 0.0179 GSH + 0.0001 GSSG + 0.0039 GTP + 0.0024 histidine + 0.0002 isocitrate + 0.0102 isoleucine + 0.0102 leucine + 0.0029 lysine + 0.0081 malate + 0.0037 methionine + 0.0029 NAD+ + 0.0004 NADH + 0.0002 NADP+ + 0.0004 NADPH + 0.0049 phenylalanine + 0.0102 phenylpyruvate + 0.0071 proline + 0.034 pyruvate + 0.0002 ribose-5-phosphate + 0.0282 serine + 0.0388 threonine + 0.001 tryptophan + 0.0054 tyrosine + 0.0008 UDP + 0.0088 UDP-glucose + 0.0006 UDP-glucuronate + 0.052 UDP-N-acetylglucosamine + 0.0102 UTP + 0.0088 valine => metabolite pool biomass  (cytosol)

9. Cofactors and vitamins pool for biomass reaction (MAR10065)
   0.0345 11-cis-retinol [cytosol] + 0.0172 18-hydroxy-all-trans-retinoate [cytosol] + 0.0172 18-hydroxy-all-trans-retinoate [endoplasmic reticulum] + 0.0172 24-oxo-1alpha,23,25-trihydroxyvitamin D3 [cytosol] + 0.0172 24-oxo-1alpha,23,25-trihydroxyvitamin D3 [mitochondria] + 0.0172 25-hydroxyvitamin D3-26,23-lactone [cytosol] + 0.0172 25-hydroxyvitamin D3-26,23-lactone [mitochondria] + 0.0345 3-carboxy-alpha-chromanol [cytosol] + 0.0172 4-hydroxyvitamin A1 [cytosol] + 0.0172 4-hydroxyvitamin A1 [endoplasmic reticulum] + 0.0172 4-OH-13-cis-retinal [cytosol] + 0.0172 4-OH-13-cis-retinal [endoplasmic reticulum] + 0.0172 4-OH-retinal [cytosol] + 0.0172 4-OH-retinal [endoplasmic reticulum] + 0.0345 4-oxo-13-cis-retinoate [endoplasmic reticulum] + 0.0172 4-oxo-9-cis-retinal [cytosol] + 0.0172 4-oxo-9-cis-retinal [endoplasmic reticulum] + 0.0172 4-oxo-9-cis-retinoyl-beta-glucuronide [cytosol] + 0.0172 4-oxo-9-cis-retinoyl-beta-glucuronide [endoplasmic reticulum] + 0.0172 4-oxo-all-trans-retinoate [cytosol] + 0.0172 4-oxo-all-trans-retinoate [endoplasmic reticulum] + 0.0345 4-oxoretinol [cytosol] + 0.0345 5,8-epoxy-13-cis-retinoate [cytosol] + 0.0345 9-cis-retinol [cytosol] + 0.0345 biotin [cytosol] + 0.0345 cobamide-coenzyme [mitochondria] + 0.0345 FADH2 [cytosol] + 0.0345 gamma-CEHC-glucuronide [cytosol] + 0.0345 heme [mitochondria] + 0.0345 L-carnitine [cytosol] + 0.0345 lipoic acid [cytosol] + 0.0345 N-retinylidene-N-retinylethanolamine [cytosol] + 0.0345 pyridoxal-phosphate [cytosol] + 0.0345 riboflavin [cytosol] + 0.0345 tetrahydrobiopterin [cytosol] + 0.0345 THF [cytosol] + 0.0345 thiamin-PP [cytosol] + 0.0345 ubiquinol [mitochondria] => cofactor pool biomass [cytosol]